# Biosynthesis of cofactors - Granulosicoccus antarcticus (part 1 of 2)
KEGG pathway gai01240
Organism: Granulosicoccus antarcticus (Prokaryotes > Bacteria > other Gammaproteobacteria > Granulosicoccus)
The steps and any description are KEGG's general ones. This genome's genes are matched to them by orthology.
Class: Pathway map

Heme biosynthesis, plants and bacteria, glutamate => heme (module M00121, complete in this genome):
Step 1: L-Glutamate => L-Glutamyl-tRNA(Glu). tRNA(Glu) + L-Glutamate + ATP <=> L-Glutamyl-tRNA(Glu) + Diphosphate + AMP (R05578, EC 6.1.1.17). Catalysed by glutamyl-tRNA synthetase: gltX (IMCC3135_29000).
Step 2: L-Glutamyl-tRNA(Glu) => (S)-4-Amino-5-oxopentanoate. L-Glutamyl-tRNA(Glu) + NADPH + H+ <=> (S)-4-Amino-5-oxopentanoate + tRNA(Glu) + NADP+ (R04109, EC 1.2.1.70). Catalysed by glutamyl-tRNA reductase: hemA (IMCC3135_10675).
Step 3: (S)-4-Amino-5-oxopentanoate => 5-Aminolevulinate. 5-Aminolevulinate <=> (S)-4-Amino-5-oxopentanoate (R02272, EC 5.4.3.8). Catalysed by glutamate-1-semialdehyde 2,1-aminomutase: hemL (IMCC3135_10315).
Step 4: 5-Aminolevulinate => Porphobilinogen. 2 5-Aminolevulinate <=> Porphobilinogen + 2 H2O (R00036, EC 4.2.1.24). Catalysed by porphobilinogen synthase: hemB (IMCC3135_06625).
Step 5: Porphobilinogen => Hydroxymethylbilane. 4 Porphobilinogen + H2O <=> Hydroxymethylbilane + 4 Ammonia (R00084, EC 2.5.1.61). Catalysed by hydroxymethylbilane synthase: hemC (IMCC3135_12325).
Step 6: Hydroxymethylbilane => Uroporphyrinogen III. Hydroxymethylbilane <=> Uroporphyrinogen III + H2O (R03165, EC 4.2.1.75). Catalysed by uroporphyrinogen-III synthase: hemD (IMCC3135_00045).
Step 7: Uroporphyrinogen III => Coproporphyrinogen III. Uroporphyrinogen III <=> Coproporphyrinogen III + 4 CO2 (R03197, EC 4.1.1.37). Catalysed by uroporphyrinogen decarboxylase: hemE (IMCC3135_05135).
Step 8: Coproporphyrinogen III => Protoporphyrinogen IX. Coproporphyrinogen III + Oxygen <=> Protoporphyrinogen IX + 2 CO2 + 2 H2O (R03220, EC 1.3.3.3). Catalysed by coproporphyrinogen III oxidase: hemF (IMCC3135_06725). Alternatively: Coproporphyrinogen III + 2 S-Adenosyl-L-methionine <=> Protoporphyrinogen IX + 2 CO2 + 2 L-Methionine + 2 5'-Deoxyadenosine (R06895, EC 1.3.98.3). Catalysed by oxygen-independent coproporphyrinogen III oxidase: hemN_2 (IMCC3135_12695).
Step 9: Protoporphyrinogen IX => Protoporphyrin. Protoporphyrinogen IX + 3 Acceptor <=> Protoporphyrin + 3 Reduced acceptor (R12605, EC 1.3.99.-). Catalysed by protoporphyrinogen IX oxidase: IMCC3135_01565.
Step 10: Protoporphyrin => Heme. Protoporphyrin + Fe2+ <=> Heme + 2 H+ (R00310, EC 4.98.1.1). Catalysed by protoporphyrin/coproporphyrin ferrochelatase: hemH (IMCC3135_01445).

Riboflavin biosynthesis, plants and bacteria, GTP => riboflavin/FMN/FAD (module M00125, complete in this genome):
Step 1: GTP => 2,5-Diamino-6-(5-phospho-D-ribosylamino)pyrimidin-4(3H)-one. GTP + 4 H2O <=> Formate + 2,5-Diamino-6-(5-phospho-D-ribosylamino)pyrimidin-4(3H)-one + 2 Orthophosphate (R00425, EC 3.5.4.25). Catalysed by GTP cyclohydrolase II: ribA (IMCC3135_05425); 3,4-dihydroxy 2-butanone 4-phosphate synthase / GTP cyclohydrolase II: ribBA (IMCC3135_22980).
Step 2: 2,5-Diamino-6-(5-phospho-D-ribosylamino)pyrimidin-4(3H)-one => 5-Amino-6-(5'-phosphoribosylamino)uracil. 2,5-Diamino-6-(5-phospho-D-ribosylamino)pyrimidin-4(3H)-one + H2O <=> 5-Amino-6-(5'-phosphoribosylamino)uracil + Ammonia (R03459, EC 3.5.4.26). Catalysed by diaminohydroxyphosphoribosylaminopyrimidine deaminase / 5-amino-6-(5-phosphoribosylamino)uracil reductase: ribD_2 (IMCC3135_22970).
Step 3: 5-Amino-6-(5'-phosphoribosylamino)uracil => 5-Amino-6-(5'-phospho-D-ribitylamino)uracil. 5-Amino-6-(5'-phospho-D-ribitylamino)uracil + NADP+ <=> 5-Amino-6-(5'-phosphoribosylamino)uracil + NADPH + H+ (R03458, EC 1.1.1.193). Catalysed by diaminohydroxyphosphoribosylaminopyrimidine deaminase / 5-amino-6-(5-phosphoribosylamino)uracil reductase: ribD_2.
Step 4: 5-Amino-6-(5'-phospho-D-ribitylamino)uracil => 5-Amino-6-(1-D-ribitylamino)uracil. 5-Amino-6-(5'-phospho-D-ribitylamino)uracil + H2O <=> 5-Amino-6-(1-D-ribitylamino)uracil + Orthophosphate (R07280, EC 3.1.3.104). Catalysed by FMN hydrolase / 5-amino-6-(5-phospho-D-ribitylamino)uracil phosphatase: yigB (IMCC3135_11355).
Step 5: New starting compound: D-Ribulose 5-phosphate => L-3,4-Dihydroxybutan-2-one 4-phosphate. D-Ribulose 5-phosphate <=> L-3,4-Dihydroxybutan-2-one 4-phosphate + Formate (R07281, EC 4.1.99.12). Catalysed by 3,4-dihydroxy 2-butanone 4-phosphate synthase / GTP cyclohydrolase II: ribBA.
Step 6: 5-Amino-6-(1-D-ribitylamino)uracil + L-3,4-Dihydroxybutan-2-one 4-phosphate => 6,7-Dimethyl-8-(D-ribityl)lumazine. 5-Amino-6-(1-D-ribitylamino)uracil + L-3,4-Dihydroxybutan-2-one 4-phosphate <=> 6,7-Dimethyl-8-(D-ribityl)lumazine + 2 H2O + Orthophosphate (R04457, EC 2.5.1.78). Catalysed by 6,7-dimethyl-8-ribityllumazine synthase: ribH (IMCC3135_22985).
Step 7: 6,7-Dimethyl-8-(D-ribityl)lumazine => Riboflavin. 2 6,7-Dimethyl-8-(D-ribityl)lumazine <=> Riboflavin + 5-Amino-6-(1-D-ribitylamino)uracil (R00066, EC 2.5.1.9). Catalysed by riboflavin synthase: ribE (IMCC3135_22975).
Step 8: Riboflavin => FMN. ATP + Riboflavin <=> ADP + FMN (R00549, EC 2.7.1.26). Catalysed by riboflavin kinase / FMN adenylyltransferase: ribF (IMCC3135_01645).
Step 9: FMN => FAD. ATP + FMN <=> Diphosphate + FAD (R00161, EC 2.7.7.2). Catalysed by riboflavin kinase / FMN adenylyltransferase: ribF.

Tetrahydrofolate biosynthesis, GTP => THF (module M00126, complete in this genome):
Step 1: GTP => Formamidopyrimidine nucleoside triphosphate. GTP + H2O <=> Formamidopyrimidine nucleoside triphosphate (R00428, EC 3.5.4.16). Catalysed by GTP cyclohydrolase IA: folE (IMCC3135_23420).
Step 2: Formamidopyrimidine nucleoside triphosphate => 2,5-Diaminopyrimidine nucleoside triphosphate. Formamidopyrimidine nucleoside triphosphate + H2O <=> 2,5-Diaminopyrimidine nucleoside triphosphate + Formate (R05046, EC 3.5.4.16). Catalysed by GTP cyclohydrolase IA: folE.
Step 3: 2,5-Diaminopyrimidine nucleoside triphosphate <=> 2,5-Diamino-6-(5'-triphosphoryl-3',4'-trihydroxy-2'-oxopentyl)-amino-4-oxopyrimidine (R05048, EC 3.5.4.16). Catalysed by GTP cyclohydrolase IA: folE.
Step 4: 2,5-Diamino-6-(5'-triphosphoryl-3',4'-trihydroxy-2'-oxopentyl)-amino-4-oxopyrimidine => 7,8-Dihydroneopterin 3'-triphosphate. 7,8-Dihydroneopterin 3'-triphosphate + H2O <=> 2,5-Diamino-6-(5'-triphosphoryl-3',4'-trihydroxy-2'-oxopentyl)-amino-4-oxopyrimidine (R04639, EC 3.5.4.16). Catalysed by GTP cyclohydrolase IA: folE.
Step 5: 7,8-Dihydroneopterin 3'-triphosphate => Dihydroneopterin phosphate. 7,8-Dihydroneopterin 3'-triphosphate + H2O <=> Dihydroneopterin phosphate + Diphosphate (R04638, EC 3.6.1.67). Catalysed by dihydroneopterin triphosphate diphosphatase: nudB (IMCC3135_27615).
Step 6: Dihydroneopterin phosphate => 7,8-Dihydroneopterin. Reaction R04621. No gene is listed for this step.
- Alternative to steps 5-6: 7,8-Dihydroneopterin 3'-triphosphate => 7,8-Dihydroneopterin. 7,8-Dihydroneopterin 3'-triphosphate + 3 H2O <=> 7,8-Dihydroneopterin + 3 Orthophosphate (R04620, EC 3.1.3.1). Catalysed by alkaline phosphatase: phoB_2 (IMCC3135_29910); alkaline phosphatase D: phoD (IMCC3135_33430).
Step 7: 7,8-Dihydroneopterin => 6-(Hydroxymethyl)-7,8-dihydropterin. 7,8-Dihydroneopterin <=> Glycolaldehyde + 6-(Hydroxymethyl)-7,8-dihydropterin (R03504, EC 4.1.2.25). Catalysed by 7,8-dihydroneopterin aldolase/epimerase/oxygenase: folB (IMCC3135_05315).
Step 8: 6-(Hydroxymethyl)-7,8-dihydropterin => 6-Hydroxymethyl-7,8-dihydropterin diphosphate. ATP + 6-(Hydroxymethyl)-7,8-dihydropterin <=> AMP + 6-Hydroxymethyl-7,8-dihydropterin diphosphate (R03503, EC 2.7.6.3). Catalysed by 2-amino-4-hydroxy-6-hydroxymethyldihydropteridine diphosphokinase: folK (IMCC3135_29685).
Step 9: From the product of step 7: 6-(Hydroxymethyl)-7,8-dihydropterin => Dihydropteroate. 6-(Hydroxymethyl)-7,8-dihydropterin + 4-Aminobenzoate <=> Dihydropteroate + H2O (R03066, EC 2.5.1.15). Catalysed by dihydropteroate synthase: folP (IMCC3135_11040).
Step 10: From the product of step 8: 6-Hydroxymethyl-7,8-dihydropterin diphosphate => Dihydropteroate. 6-Hydroxymethyl-7,8-dihydropterin diphosphate + 4-Aminobenzoate <=> Diphosphate + Dihydropteroate (R03067, EC 2.5.1.15). Catalysed by dihydropteroate synthase: folP.
Step 11: Dihydropteroate => Dihydrofolate. ATP + Dihydropteroate + L-Glutamate <=> ADP + Orthophosphate + Dihydrofolate (R02237, EC 6.3.2.12, 6.3.2.17). Catalysed by dihydrofolate synthase / folylpolyglutamate synthase: folC (IMCC3135_26375).
Step 12: Dihydrofolate <=> Tetrahydrofolate. Tetrahydrofolate + NAD+ <=> Dihydrofolate + NADH + H+ (R00936, EC 1.5.1.3). Catalysed by dihydrofolate reductase: dfrA (IMCC3135_10500). Alternatively: Tetrahydrofolate + NADP+ <=> Dihydrofolate + NADPH + H+ (R00939, EC 1.5.1.3). Catalysed by dihydrofolate reductase: dfrA.

Siroheme biosynthesis, glutamyl-tRNA => siroheme (module M00846, complete in this genome):
Step 1: L-Glutamyl-tRNA(Glu) => (S)-4-Amino-5-oxopentanoate. Reaction R04109 (hemA), as in step 2 of module M00121.
Step 2: (S)-4-Amino-5-oxopentanoate => 5-Aminolevulinate. Reaction R02272 (hemL), as in step 3 of module M00121.
Step 3: 5-Aminolevulinate => Porphobilinogen. Reaction R00036 (hemB), as in step 4 of module M00121.
Step 4: Porphobilinogen => Hydroxymethylbilane. Reaction R00084 (hemC), as in step 5 of module M00121.
Step 5: Hydroxymethylbilane => Uroporphyrinogen III. Reaction R03165 (hemD), as in step 6 of module M00121.
Step 6: Uroporphyrinogen III => Precorrin 2. 2 S-Adenosyl-L-methionine + Uroporphyrinogen III <=> 2 S-Adenosyl-L-homocysteine + Precorrin 2 (R03194, EC 2.1.1.107). Catalysed by uroporphyrin-III C-methyltransferase / precorrin-2 dehydrogenase / sirohydrochlorin ferrochelatase: cysG (IMCC3135_07070).
Step 7: Precorrin 2 => Sirohydrochlorin. Precorrin 2 + NAD+ <=> Sirohydrochlorin + NADH + H+ (R03947, EC 1.3.1.76). Catalysed by uroporphyrin-III C-methyltransferase / precorrin-2 dehydrogenase / sirohydrochlorin ferrochelatase: cysG.
Step 8: Sirohydrochlorin => Siroheme. Siroheme + 2 H+ <=> Fe2+ + Sirohydrochlorin (R02864, EC 4.99.1.4). Catalysed by uroporphyrin-III C-methyltransferase / precorrin-2 dehydrogenase / sirohydrochlorin ferrochelatase: cysG; sirohydrochlorin ferrochelatase: sirB (IMCC3135_06970).

Pyrimidine ribonucleotide biosynthesis, UMP => UDP/UTP,CDP/CTP (module M00052, complete in this genome):
Step 1: UMP <=> UDP. ATP + UMP <=> ADP + UDP (R00158, EC 2.7.4.22). Catalysed by uridylate kinase: pyrH (IMCC3135_25520).
Step 2: UDP <=> UTP. ATP + UDP <=> ADP + UTP (R00156, EC 2.7.4.6). Catalysed by nucleoside-diphosphate kinase: ndk (IMCC3135_24080).
Step 3: UTP => CTP. ATP + UTP + Ammonia <=> ADP + Orthophosphate + CTP (R00571, EC 6.3.4.2). Catalysed by CTP synthase: pyrG (IMCC3135_23810). Alternatively: ATP + UTP + L-Glutamine + H2O <=> ADP + Orthophosphate + CTP + L-Glutamate (R00573, EC 6.3.4.2). Catalysed by CTP synthase: pyrG.
Step 4: CTP <=> CDP. ATP + CDP <=> ADP + CTP (R00570, EC 2.7.4.6). Catalysed by nucleoside-diphosphate kinase: ndk.

Coenzyme A biosynthesis, pantothenate => CoA (module M00120, complete in this genome):
Step 1: Pantothenate => D-4'-Phosphopantothenate. ATP + Pantothenate <=> ADP + D-4'-Phosphopantothenate (R03018, EC 2.7.1.33). Catalysed by type I pantothenate kinase: coaA_1 (IMCC3135_02665); type III pantothenate kinase: coaX (IMCC3135_32045).
Step 2: D-4'-Phosphopantothenate => (R)-4'-Phosphopantothenoyl-L-cysteine. CTP + D-4'-Phosphopantothenate + L-Cysteine <=> CMP + Diphosphate + (R)-4'-Phosphopantothenoyl-L-cysteine (R04231, EC 6.3.2.5). Catalysed by phosphopantothenoylcysteine decarboxylase / phosphopantothenate---cysteine ligase: coaBC (IMCC3135_32935).
Step 3: (R)-4'-Phosphopantothenoyl-L-cysteine => Pantetheine 4'-phosphate. (R)-4'-Phosphopantothenoyl-L-cysteine <=> Pantetheine 4'-phosphate + CO2 (R03269, EC 4.1.1.36). Catalysed by phosphopantothenoylcysteine decarboxylase / phosphopantothenate---cysteine ligase: coaBC.
Step 4: Pantetheine 4'-phosphate => Dephospho-CoA. ATP + Pantetheine 4'-phosphate <=> Diphosphate + Dephospho-CoA (R03035, EC 2.7.7.3). Catalysed by pantetheine-phosphate adenylyltransferase: coaD (IMCC3135_05270).
Step 5: Dephospho-CoA => CoA. ATP + Dephospho-CoA <=> ADP + CoA (R00130, EC 2.7.1.24). Catalysed by dephospho-CoA kinase: coaE (IMCC3135_29120).

Molybdenum cofactor biosynthesis, GTP => molybdenum cofactor (module M00880, complete in this genome):
Step 1: GTP => (8S)-3',8-Cyclo-7,8-dihydroguanosine 5'-triphosphate. GTP + S-Adenosyl-L-methionine + Reduced acceptor <=> (8S)-3',8-Cyclo-7,8-dihydroguanosine 5'-triphosphate + 5'-Deoxyadenosine + L-Methionine + Acceptor (R09394, EC 4.1.99.22). Catalysed by GTP 3',8-cyclase: moaA (IMCC3135_00295).
Step 2: (8S)-3',8-Cyclo-7,8-dihydroguanosine 5'-triphosphate => Precursor Z. (8S)-3',8-Cyclo-7,8-dihydroguanosine 5'-triphosphate + H2O <=> Precursor Z + Diphosphate (R11372, EC 4.6.1.17). Catalysed by cyclic pyranopterin monophosphate synthase: moaC (IMCC3135_02340).
Step 3: Precursor Z => Molybdopterin. Precursor Z + 2 Thiocarboxy-[sulfur-carrier protein] <=> Molybdopterin + 2 Sulfur-carrier protein (R09395, EC 2.8.1.12). Catalysed by molybdopterin synthase catalytic subunit: moaE (IMCC3135_02330).
Step 4: Molybdopterin => Adenylated molybdopterin. ATP + Molybdopterin <=> Diphosphate + Adenylated molybdopterin (R09726, EC 2.7.7.75). Catalysed by molybdopterin adenylyltransferase: moaB (IMCC3135_22215).
Step 5: Adenylated molybdopterin => Molybdoenzyme molybdenum cofactor. Adenylated molybdopterin + Molybdate <=> Molybdoenzyme molybdenum cofactor + AMP + H2O (R09735, EC 2.10.1.1). Catalysed by molybdopterin molybdotransferase: moeA_1 (IMCC3135_24840), moeA_2 (IMCC3135_24915).

Adenine ribonucleotide biosynthesis, IMP => ADP,ATP (module M00049, complete in this genome):
Step 1: IMP => N6-(1,2-Dicarboxyethyl)-AMP. GTP + IMP + L-Aspartate <=> GDP + Orthophosphate + N6-(1,2-Dicarboxyethyl)-AMP (R01135, EC 6.3.4.4). Catalysed by adenylosuccinate synthase: purA (IMCC3135_25050).
Step 2: N6-(1,2-Dicarboxyethyl)-AMP => AMP. N6-(1,2-Dicarboxyethyl)-AMP <=> Fumarate + AMP (R01083, EC 4.3.2.2). Catalysed by adenylosuccinate lyase: purB (IMCC3135_24685).
Step 3: AMP => ADP. ATP + AMP <=> 2 ADP (R00127, EC 2.7.4.3). Catalysed by adenylate kinase: adk (IMCC3135_29605).
Step 4: ADP => ATP. ATP + NDP <=> ADP + Nucleoside triphosphate (R00331, EC 2.7.4.6). Catalysed by nucleoside-diphosphate kinase: ndk.

C1-unit interconversion, prokaryotes (module M00140, complete in this genome):
Step 1: Tetrahydrofolate => 5,10-Methylenetetrahydrofolate. 5,10-Methylenetetrahydrofolate + Glycine + H2O <=> Tetrahydrofolate + L-Serine (R00945, EC 2.1.2.1). Catalysed by glycine hydroxymethyltransferase: glyA2_1 (IMCC3135_12095), glyA2_2 (IMCC3135_23260).
Step 2: 5,10-Methylenetetrahydrofolate <=> 5,10-Methenyltetrahydrofolate. 5,10-Methylenetetrahydrofolate + NADP+ <=> 5,10-Methenyltetrahydrofolate + NADPH (R01220, EC 1.5.1.5). Catalysed by methylenetetrahydrofolate dehydrogenase (NADP+) / methenyltetrahydrofolate cyclohydrolase: folD (IMCC3135_11945).
Step 3: 5,10-Methenyltetrahydrofolate <=> 10-Formyltetrahydrofolate. 5,10-Methenyltetrahydrofolate + H2O <=> 10-Formyltetrahydrofolate + H+ (R01655, EC 3.5.4.9). Catalysed by methylenetetrahydrofolate dehydrogenase (NADP+) / methenyltetrahydrofolate cyclohydrolase: folD.
Step 4: 10-Formyltetrahydrofolate => Tetrahydrofolate. Tetrahydrofolate + Formate + ATP <=> ADP + Orthophosphate + 10-Formyltetrahydrofolate (R00943, EC 6.3.4.3). Catalysed by formate--tetrahydrofolate ligase: fhs (IMCC3135_03600).

Lipoic acid biosynthesis, plants and bacteria, octanoyl-ACP => dihydrolipoyl-E2/H (module M00881, complete in this genome):
Step 1: Octanoyl-[acp] => [Lipoyl-carrier protein E2]-N6-octanoyl-L-lysine. Octanoyl-[acp] + Lipoyl-carrier protein E2 <=> [Lipoyl-carrier protein E2]-N6-octanoyl-L-lysine + Acyl-carrier protein (R12427, EC 2.3.1.181). Catalysed by lipoyl(octanoyl) transferase: lipB (IMCC3135_10565).
Step 2: [Lipoyl-carrier protein E2]-N6-octanoyl-L-lysine => Enzyme N6-(dihydrolipoyl)lysine. [Lipoyl-carrier protein E2]-N6-octanoyl-L-lysine + [Fe-S] cluster scaffold protein carrying a [4Fe-4S]2+ cluster + 2 S-Adenosyl-L-methionine + 2 Reduced [2Fe-2S] ferredoxin + 8 H+ <=> Enzyme N6-(dihydrolipoyl)lysine + [Fe-S] cluster scaffold protein + 2 Hydrogen sulfide + 4 Fe2+ + 2 L-Methionine + 2 5'-Deoxyadenosine + 2 Oxidized [2Fe-2S] ferredoxin (R12423, EC 2.8.1.8). Catalysed by lipoyl synthase: lipA (IMCC3135_10570).
Step 3: From the substrate of step 1: Octanoyl-[acp] => [Glycine cleavage system H]-N6-octanoyl-L-lysine. Octanoyl-[acp] + Glycine cleavage system H <=> [Glycine cleavage system H]-N6-octanoyl-L-lysine + Acyl-carrier protein (R12428, EC 2.3.1.181). Catalysed by lipoyl(octanoyl) transferase: lipB.
Step 4: [Glycine cleavage system H]-N6-octanoyl-L-lysine => Dihydrolipoylprotein. [Glycine cleavage system H]-N6-octanoyl-L-lysine + [Fe-S] cluster scaffold protein carrying a [4Fe-4S]2+ cluster + 2 S-Adenosyl-L-methionine + 2 Reduced [2Fe-2S] ferredoxin + 8 H+ <=> Dihydrolipoylprotein + [Fe-S] cluster scaffold protein + 2 Hydrogen sulfide + 4 Fe2+ + 2 L-Methionine + 2 5'-Deoxyadenosine + 2 Oxidized [2Fe-2S] ferredoxin (R12424, EC 2.8.1.8). Catalysed by lipoyl synthase: lipA.

Glutathione biosynthesis, glutamate => glutathione (module M00118, complete in this genome):
Step 1: L-Glutamate => gamma-L-Glutamyl-L-cysteine. ATP + L-Glutamate + L-Cysteine <=> ADP + Orthophosphate + gamma-L-Glutamyl-L-cysteine (R00894, EC 6.3.2.2). Catalysed by glutamate---cysteine ligase: gshA (IMCC3135_24850).
Step 2: gamma-L-Glutamyl-L-cysteine => Glutathione. ATP + gamma-L-Glutamyl-L-cysteine + Glycine <=> ADP + Orthophosphate + Glutathione (R00497, EC 6.3.2.3). Catalysed by glutathione synthase: gshB (IMCC3135_06090).

Cobalamin biosynthesis, aerobic, uroporphyrinogen III => precorrin 2 => cobyrinate a,c-diamide (module M00925, partly present):
Step 1: Uroporphyrinogen III => Precorrin 2. Reaction R03194 (cysG), as in step 6 of module M00846.
Step 2: Precorrin 2 => Precorrin 3A. S-Adenosyl-L-methionine + Precorrin 2 <=> S-Adenosyl-L-homocysteine + Precorrin 3A + H+ (R03948, EC 2.1.1.130). Catalysed by precorrin-2/cobalt-factor-2 C20-methyltransferase: cobI (IMCC3135_08940).
Step 3: Precorrin 3A => Precorrin 3B. Reaction R05217. No gene is listed for this step.
Step 4: Precorrin 3B => Precorrin 4. S-Adenosyl-L-methionine + Precorrin 3B <=> S-Adenosyl-L-homocysteine + Precorrin 4 (R05180, EC 2.1.1.131). Catalysed by precorrin-3B C17-methyltransferase / cobalt-factor III methyltransferase: cobJ (IMCC3135_08945).
Step 5: Precorrin 4 => Precorrin 5. S-Adenosyl-L-methionine + Precorrin 4 <=> S-Adenosyl-L-homocysteine + Precorrin 5 (R05181, EC 2.1.1.133). Catalysed by precorrin-4/cobalt-precorrin-4 C11-methyltransferase: cobM (IMCC3135_08965).
Step 6: Precorrin 5 => Precorrin 6X. Precorrin 6X + Acetate + S-Adenosyl-L-homocysteine <=> Precorrin 5 + S-Adenosyl-L-methionine + H2O (R05219, EC 2.1.1.152). Catalysed by precorrin-6A synthase: IMCC3135_08975.
Step 7: Precorrin 6X => Precorrin 6Y. Precorrin 6Y + NADP+ <=> Precorrin 6X + NADPH + H+ (R05150, EC 1.3.1.54). Catalysed by precorrin-6A/cobalt-precorrin-6A reductase: cobK (IMCC3135_08950).
Step 8: Precorrin 6Y => Precorrin 8X. 2 S-Adenosyl-L-methionine + Precorrin 6Y <=> 2 S-Adenosyl-L-homocysteine + Precorrin 8X + CO2 (R05149, EC 2.1.1.132). Catalysed by precorrin-6B C5,15-methyltransferase / cobalt-precorrin-6B C5,C15-methyltransferase: cobL (IMCC3135_08955).
Step 9: Precorrin 8X <=> Hydrogenobyrinate (R05177, EC 5.4.99.61). Catalysed by precorrin-8X/cobalt-precorrin-8 methylmutase: cobH (IMCC3135_08935).
Step 10: Hydrogenobyrinate => Hydrogenobyrinate a,c diamide. Hydrogenobyrinate + 2 L-Glutamine + 2 ATP + 2 H2O <=> Hydrogenobyrinate a,c diamide + 2 Orthophosphate + 2 L-Glutamate + 2 ADP (R05224, EC 6.3.5.9). Catalysed by cobyrinic acid a,c-diamide synthase: cobB_2 (IMCC3135_08970).
Step 11: Hydrogenobyrinate a,c diamide => Cob(II)yrinate a,c diamide. Hydrogenobyrinate a,c diamide + Cobalt ion + ATP + H2O <=> Cob(II)yrinate a,c diamide + Orthophosphate + ADP + H+ (R05227, EC 6.6.1.2). Catalysed by cobaltochelatase CobN: cobN (IMCC3135_08655); cobaltochelatase CobS: cobS_1 (IMCC3135_08080); cobaltochelatase CobT: cobT_1 (IMCC3135_08085), cobT_3 (IMCC3135_32695).

Cobalamin biosynthesis, anaerobic, uroporphyrinogen III => sirohydrochlorin => cobyrinate a,c-diamide (module M00924, partly present):
Step 1: Uroporphyrinogen III => Precorrin 2. Reaction R03194 (cysG), as in step 6 of module M00846.
Step 2: Precorrin 2 => Sirohydrochlorin. Reaction R03947 (cysG), as in step 7 of module M00846.
Step 3: Sirohydrochlorin => Cobalt-sirohydrochlorin. Reaction R05807. No gene is listed for this step.
Step 4: Cobalt-sirohydrochlorin => Cobalt-factor III. Cobalt-sirohydrochlorin + S-Adenosyl-L-methionine <=> Cobalt-factor III + S-Adenosyl-L-homocysteine (R05808, EC 2.1.1.151). Catalysed by precorrin-2/cobalt-factor-2 C20-methyltransferase: cobI.
Step 5: Cobalt-factor III => Cobalt-precorrin 4. S-Adenosyl-L-methionine + Cobalt-factor III + Reduced acceptor <=> S-Adenosyl-L-homocysteine + Cobalt-precorrin 4 + Acceptor (R11580, EC 2.1.1.272). Catalysed by precorrin-3B C17-methyltransferase / cobalt-factor III methyltransferase: cobJ.
Step 6: Cobalt-precorrin 4 => Cobalt-precorrin 5A. Cobalt-precorrin 4 + S-Adenosyl-L-methionine <=> Cobalt-precorrin 5A + S-Adenosyl-L-homocysteine (R05810, EC 2.1.1.271). Catalysed by precorrin-4/cobalt-precorrin-4 C11-methyltransferase: cobM.
Step 7: Cobalt-precorrin 5A => Cobalt-precorrin 5B. Reaction R07772. No gene is listed for this step.
Step 8: Cobalt-precorrin 5B => Cobalt-precorrin 6. Reaction R07773. No gene is listed for this step.
Step 9: Cobalt-precorrin 6 => Cobalt-dihydro-precorrin 6. Cobalt-precorrin 6 + NADH + H+ <=> Cobalt-dihydro-precorrin 6 + NAD+ (R05812, EC 1.3.1.106). Catalysed by precorrin-6A/cobalt-precorrin-6A reductase: cobK.
Step 10: Cobalt-dihydro-precorrin 6 => Cobalt-precorrin 7. Cobalt-dihydro-precorrin 6 + S-Adenosyl-L-methionine <=> Cobalt-precorrin 7 + S-Adenosyl-L-homocysteine + CO2 (R07774, EC 2.1.1.196). Catalysed by precorrin-6B C5,15-methyltransferase / cobalt-precorrin-6B C5,C15-methyltransferase: cobL.
Step 11: Cobalt-precorrin 7 => Cobalt-precorrin 8. Cobalt-precorrin 7 + S-Adenosyl-L-methionine <=> Cobalt-precorrin 8 + S-Adenosyl-L-homocysteine (R07775, EC 2.1.1.289). Catalysed by precorrin-6B C5,15-methyltransferase / cobalt-precorrin-6B C5,C15-methyltransferase: cobL.
Step 12: Cobalt-precorrin 8 <=> Cobyrinate (R05814, EC 5.4.99.60). Catalysed by precorrin-8X/cobalt-precorrin-8 methylmutase: cobH.
Step 13: Cobyrinate => Cob(II)yrinate a,c diamide. Cobyrinate + 2 L-Glutamine + 2 ATP + 2 H2O <=> Cob(II)yrinate a,c diamide + 2 L-Glutamate + 2 ADP + 2 Orthophosphate (R05815, EC 6.3.5.11). Catalysed by cobyrinic acid a,c-diamide synthase: cobB_2.

Cobalamin biosynthesis, cobyrinate a,c-diamide => cobalamin (module M00122, partly present):
Step 1: Cob(II)yrinate a,c diamide => Adenosyl cobyrinate a,c diamide. 2 ATP + 2 Cob(II)yrinate a,c diamide + [Reduced NADPH---hemoprotein reductase] <=> 2 Triphosphate + 2 Adenosyl cobyrinate a,c diamide + [Oxidized NADPH---hemoprotein reductase] (R12184, EC 2.5.1.17). Catalysed by cob(I)alamin adenosyltransferase: yvqK (IMCC3135_24805); cob(I)alamin adenosyltransferase: btuR (IMCC3135_08625).
Step 2: Adenosyl cobyrinate a,c diamide => Adenosyl cobyrinate hexaamide. Adenosyl cobyrinate a,c diamide + 4 L-Glutamine + 4 ATP + 4 H2O <=> Adenosyl cobyrinate hexaamide + 4 L-Glutamate + 4 Orthophosphate + 4 ADP (R05225, EC 6.3.5.10). Catalysed by adenosylcobyric acid synthase: cobQ (IMCC3135_06025).
Step 3: Adenosyl cobyrinate hexaamide => Adenosyl cobinamide. ATP + Adenosyl cobyrinate hexaamide + (R)-1-Aminopropan-2-ol <=> ADP + Orthophosphate + Adenosyl cobinamide (R07302, EC 6.3.1.10). Catalysed by adenosylcobinamide-phosphate synthase: cobD_2 (IMCC3135_08615).
Step 4: Adenosyl cobinamide => Adenosyl cobinamide phosphate. Adenosyl cobinamide + ATP <=> Adenosyl cobinamide phosphate + ADP (R05221, EC 2.7.1.156). Catalysed by adenosylcobinamide kinase / adenosylcobinamide-phosphate guanylyltransferase: cobP (IMCC3135_06220). Alternatively: Adenosyl cobinamide + GTP <=> Adenosyl cobinamide phosphate + GDP (R06558, EC 2.7.1.156). Catalysed by adenosylcobinamide kinase / adenosylcobinamide-phosphate guanylyltransferase: cobP.
- Alternative to steps 3-4: Adenosyl cobyrinate hexaamide => Adenosyl cobinamide phosphate. Adenosyl cobyrinate hexaamide + D-1-Aminopropan-2-ol O-phosphate + ATP <=> Adenosyl cobinamide phosphate + ADP + Orthophosphate (R06529, EC 6.3.1.10). Catalysed by adenosylcobinamide-phosphate synthase: cobD_2.
